1496.1556.PATRIC.KEGGprot.bhi (csbl/cdifficile_diet_interactions): Glycerolipid metabolism
Organism: an organism or community that the file does not name
7 reactions and 13 genes.
The model file names no subsystems; reactions are grouped by the subsystem or pathway that their identifiers have in BiGG, VMH, KEGG or MetaCyc, so a group may be only a fragment of its pathway.
The model names genes by KEGG entries, such as cdf:CD630_22060. These are probably homologs, not this organism's own genes.

1. D-Glyceraldehyde:Nad+ Oxidoreductase, EC 1.2.1.3
   D-Glyceraldehyde + H2O + NAD => Glycerate + NADH + 2 H+  (cytosol)
   Genes: cdf:CD630_22060

2. Monoacylglycerol Acylhydrolase, EC 3.1.1.23, 3.1.1.79
   Glyceride + H2O <=> Carboxylic acid + H+ + Glycerol  (cytosol)
   Genes: pob:LPB03_09055

3. ATP:glycerol 3-phosphotransferase, EC 2.7.1.30
   Glycerol + ATP <=> Glycerol-3-phosphate + ADP + H+  (cytosol)
   Genes: cdc:CD196_1250 or cdf:CD630_07410

4. Acyl-Coa:1,2-Diacyl-Sn-Glycerol O-Acyltransferase, EC 2.3.1.20
   Triglyceride + CoA <=> Acyl-CoA + 1,2-Diacyl-sn-glycerol  (cytosol)
   Genes: sals:SLNWT_5536

5. UDPglucose:1,2-diacylglycerol 3-D-glucosyltransferase, EC 2.4.1.157, 2.4.1.336
   1,2-Diacyl-sn-glycerol + UDP-glucose <=> Glcbeta1->3acyl2Gro + UDP  (cytosol)
   Genes: cdf:CD630_00190 or tur:AT726_09390 or cdf:CD630_13440 or tnr:Thena_0183 or mpz:Marpi_0366

6. Diglucosyl diacylglycerol synthase, EC 2.4.1.-, 2.4.1.315
   UDP-glucose + Glcbeta1->3acyl2Gro <=> Diglucosyl-diacylglycerol + UDP  (cytosol)
   Genes: cdf:CD630_00190 or tur:AT726_09390 or cdf:CD630_13440

7. ATP:1,2-diacylglycerol 3-phosphotransferase, EC 2.7.1.107
   ATP + 1,2-Diacyl-sn-glycerol <=> 1,2-diacyl-sn-glycerol 3-phosphate + ADP + H+  (cytosol)
   Genes: cdf:CD630_24390 or apr:Apre_0330 or pdc:CDIF630_02283